One subsystem of EMBL GEMs Pseudoxanthomonas mexicana CCH9 G4, a genome-scale metabolic model of Pseudoxanthomonas mexicana CCH9 G4: 3 reactions and 2 genes.
The model file names no subsystems; reactions are grouped by the subsystem or pathway that their identifiers have in BiGG, VMH, KEGG or MetaCyc, so a group may be only a fragment of its pathway.

- H+ [periplasm] + 3 Hydroxyphenylacetic acid [periplasm] → H+ [cytosol] + 3 Hydroxyphenylacetic acid [cytosol]. HPA permease, encoded by WP_062354687.1.
- H+ + Nicotinamide adenine dinucleotide - reduced + O2 + 3 Hydroxyphenylacetic acid → H2O + Nicotinamide adenine dinucleotide + 3-4-Dihydroxyphenylacetate in the cytosol. HPA monooxygenase (EC 1.14.14.9), no gene assigned.
- Phenylacetic acid [extracellular space] ⇌ Phenylacetic acid [periplasm]. Phenylacetic acid transport via outer membrane porin, encoded by WP_062350533.1.

Subsystem: Aromatic Acid Breakdown